AGORA2 Escherichia coli FRIK1996: Lysine metabolism
Organism: Escherichia coli FRIK1996
21 reactions and 23 genes.

reaction | equation | compartment | EC | gene rule | PMID
ACCOALYS2: Lysine biosynthesis AAA pathway 2/AcetylCoA to Lysine | N2-Acetyl-L-aminoadipyl-delta-phosphate + Nicotinamide adenine dinucleotide phosphate - reduced -> N2-Acetyl-L-aminoadipate semialdehyde + Nicotinamide adenine dinucleotide phosphate + hydrogenphosphate | cytosol | - | ECFRIK1996_RS04990 or WP_000799956.1 | -
CELYSOR: N2-(D-1-carboxylethyl)-L-lysine:NADP+ oxidoreductase (L-lysine-forming) | Water + Lysopine + Nicotinamide adenine dinucleotide phosphate <-> proton + L-lysine + Nicotinamide adenine dinucleotide phosphate - reduced + Pyruvate | cytosol | - | WP_001301911.1 or ECFRIK1996_RS22180 | -
LYSAM: Lysine 2,3-aminomutase (EC 5.4.3.2) | L-lysine <-> (3S)-3,6-Diaminohexanoate | cytosol | 5.4.3.2 | ECFRIK1996_RS01035 | -
LYSDC: lysine decarboxylase | proton + L-lysine -> 1,5-Diaminopentane + Carbon dioxide | cytosol | 4.1.1.18 | (WP_001295380.1 or WP_000978640.1) or ECFRIK1996_RS01110 or ECFRIK1996_RS23395 | -
DAPAT: Cadaverine aminotranferase | 1,5-Diaminopentane + 2-Oxoglutarate -> L-glutamate + Water + proton + Piperideine | cytosol | - | - | -
APTNAT: 5-aminopentanoate:2-oxoglutarate aminotransferase | 5-Aminopentanoate + 2-Oxoglutarate <-> L-glutamate + 5-Oxopentanoate | cytosol | 2.6.1.48 | - | -
SDPTA: succinyldiaminopimelate transaminase | 2-Oxoglutarate + N-Succinyl-LL-2,6-diaminoheptanedioate <-> L-glutamate + N-Succinyl-2-L-amino-6-oxoheptanedioate | cytosol | 2.6.1.17 | 1005475.3.4194_8.peg | -
OXPTNDH: glutarate-semialdehyde:NAD+ oxidoreductase | Water + Nicotinamide adenine dinucleotide + 5-Oxopentanoate <-> Glutarate + 2 proton + Nicotinamide adenine dinucleotide - reduced | cytosol | 1.2.1.20 | - | -
GLCOAS: glutaryl-CoA synthetase | ATP + Coenzyme A + Glutarate -> ADP + glutaryl-CoA(5-) + hydrogenphosphate | cytosol | 6.2.1.6 | - | -
PPRDNDH: Piperideine dehydrogenase | 2 Water + Nicotinamide adenine dinucleotide + Piperideine -> 5-Aminopentanoate + proton + Nicotinamide adenine dinucleotide - reduced | cytosol | 1.5.1 | - | -
LYSR: Lysine racemase | L-lysine <-> D-lysine | cytosol | - | ECFRIK1996_RS02620 or ECFRIK1996_RS10020 | -
DAHAM: D-2,6-Diaminohexanoic acid 5,6-aminomutase | D-lysine <-> 2,5-Diaminohexanoate | cytosol | - | WP_000045277.1 | -
4HTHDS: 4-hydroxy-tetrahydrodipicolinate synthase | L-Aspartate 4-semialdehyde + Pyruvate <-> 4-hydroxy-tetrahydrodipicolinate + Water + proton | cytosol | - | 1005475.3.3305.peg | -
4HTHDR: 4-hydroxy-tetrahydrodipicolinate reductase | 4-hydroxy-tetrahydrodipicolinate + proton + Nicotinamide adenine dinucleotide - reduced <-> Water + Nicotinamide adenine dinucleotide + 2,3,4,5-Tetrahydrodipicolinate | cytosol | - | 1005475.3.258.peg | -
THDPS: tetrahydrodipicolinate succinylase | Water + Succinyl-CoA + 2,3,4,5-Tetrahydrodipicolinate -> Coenzyme A + N-Succinyl-2-L-amino-6-oxoheptanedioate | cytosol | 2.3.1.117 | 1005475.3.395.peg | -
DAPDA: N-acetyl-L,L-diaminopimelate deacetylase | Water + N6-Acetyl-LL-2,6-diaminoheptanedioate <-> LL-2,6-Diaminoheptanedioate + Acetate | cytosol | 3.5.1.47 | 1005475.3.4743_17.peg | -
DAPE: diaminopimelate epimerase | LL-2,6-Diaminoheptanedioate <-> meso-2,6-Diaminoheptanedioate | cytosol | 5.1.1.7 | WP_001160654.1 or ECFRIK1996_RS02795 | -
DAPDC: diaminopimelate decarboxylase | meso-2,6-Diaminoheptanedioate + proton -> Carbon dioxide + L-lysine | cytosol | 4.1.1.20 | 1005475.3.2994_21.peg or 1005475.3.4759_22.peg | -
HMR_6975: HMR 6975 | S-Adenosyl-L-methionine + Peptidyl-L-lysine -> Protein N6-Methyl-L-Lysine + S-Adenosyl-L-homocysteine | cytosol | 2.1.1.43 | ECFRIK1996_RS10530 | -
HMR_6976: S-Adenosyl-L-Methionine:Cytochrome-C-L-Lysine N6-Methyltransferase | Protein N6-Methyl-L-Lysine + S-Adenosyl-L-methionine -> Protein N6,N6-dimethyl-L-lysine + S-Adenosyl-L-homocysteine | cytosol | 2.1.1.43 | ECFRIK1996_RS10530 | -
SDPDS: succinyl-diaminopimelate desuccinylase | Water + N-Succinyl-LL-2,6-diaminoheptanedioate -> LL-2,6-Diaminoheptanedioate + Succinate | cytosol | 3.5.1.18 | 1005475.3.3298.peg | -

Genes: 1005475.3.258.peg, 1005475.3.3305.peg, ECFRIK1996_RS04990, WP_000799956.1, WP_001301911.1, ECFRIK1996_RS22180, WP_000045277.1, 1005475.3.4743_17.peg, 1005475.3.2994_21.peg, 1005475.3.4759_22.peg, WP_001160654.1, ECFRIK1996_RS02795, ECFRIK1996_RS10530, ECFRIK1996_RS01035, WP_001295380.1, WP_000978640.1, ECFRIK1996_RS01110, ECFRIK1996_RS23395, ECFRIK1996_RS02620, ECFRIK1996_RS10020, 1005475.3.3298.peg, 1005475.3.4194_8.peg, 1005475.3.395.peg